Cardiolipin Biosynthesis CL(i-12:0/a-21:0/i-21:0/i-19:0) (SMP0050696, PW051604)

Organism: Homo sapiens
Category: Disease

Description
Cardiolipin (CL) is an important component of the inner mitochondrial membrane where it constitutes about 20% of the total lipid composition. It is essential for the optimal function of numerous enzymes that are involved in mitochondrial energy metabolism. (Wikipedia) Cardiolipin biosynthesis occurs mainly in the mitochondria, but there also exists an alternative synthesis route for CDP-diacylglycerol that takes place in the endoplasmic reticulum. This second route may supplement this pathway. All membrane-localized enzymes are coloured dark green in the image. First, dihydroxyacetone phosphate (or glycerone phosphate) from glycolysis is used by the cytosolic enzyme glycerol-3-phosphate dehydrogenase [NAD(+)] to synthesize sn-glycerol 3-phosphate. Second, the mitochondrial outer membrane enzyme glycerol-3-phosphate acyltransferase esterifies an acyl-group to the sn-1 position of sn-glycerol 3-phosphate to form 1-acyl-sn-glycerol 3-phosphate (lysophosphatidic acid or LPA). Third, the enzyme 1-acyl-sn-glycerol-3-phosphate acyltransferase converts LPA into phosphatidic acid (PA or 1,2-diacyl-sn-glycerol 3-phosphate) by esterifying an acyl-group to the sn-2 position of the glycerol backbone. PA is then transferred to the inner mitochondrial membrane to continue cardiolipin synthesis. Fourth, magnesium-dependent phosphatidate cytidylyltransferase catalyzes the conversion of PA into CDP-diacylglycerol. Fifth, CDP-diacylglycerol--glycerol-3-phosphate 3-phosphatidyltransferase synthesizes phosphatidylglycerophosphate (PGP). Sixth, phosphatidylglycerophosphatase and protein-tyrosine phosphatase dephosphorylates PGP to form phosphatidylglycerol (PG). Last, cardiolipin synthase catalyzes the synthesis of cardiolipin by transferring a phosphatidyl group from a second CDP-diacylglycerol to PG. It requires a divalent metal cation cofactor. Newly synthesized cardiolipins undergo remodeling, a process carried out by the enzyme tafazzin. A mutated tafazzin gene disrupts this post-synthetic remodeling and causes Barth syndrome (BTHS), an X-linked human disease (PMID: 16973164). BTHS patients seem to lack acyl specificity and consequently, many potential cardiolipin species can exist (PMID: 16226238).

Proteins
Phosphatidate cytidylyltransferase 2 (CDS2, O95674); Cardiolipin synthase (CRLS1, Q9UJA2); CDP-diacylglycerol--glycerol-3-phosphate 3-phosphatidyltransferase, mitochondrial (PGS1, Q32NB8); Glycerol-3-phosphate acyltransferase 1, mitochondrial (GPAM, Q9HCL2); Glycerol-3-phosphate dehydrogenase [NAD(+)], cytoplasmic (GPD1, P21695); Phosphatidylglycerophosphatase and protein-tyrosine phosphatase 1 (PTPMT1, Q8WUK0); 1-acyl-sn-glycerol-3-phosphate acyltransferase epsilon (AGPAT5, Q9NUQ2)

Metabolites
Anteisoheneicosanoyl-CoA; CDP-DG(i-12:0/a-21:0); CDP-DG(i-21:0/i-19:0); CL(i-12:0/a-21:0/i-21:0/i-19:0); Coenzyme A; Cytidine monophosphate; Cytidine triphosphate; Dihydroxyacetone phosphate; Glycerol 3-phosphate; Hydrogen Ion; Isododecanoyl-CoA; LPA(i-12:0/0:0); NAD; NADH; PA(i-12:0/a-21:0); PG(i-12:0/a-21:0); PGP(i-12:0/a-21:0); Phosphate; Pyrophosphate; Water

Reactions
1. NADH + Dihydroxyacetone phosphate + Hydrogen Ion => NAD + Glycerol 3-phosphate; catalysed by Glycerol-3-phosphate dehydrogenase [NAD(+)], cytoplasmic (GPD1)
2. Isododecanoyl-CoA + Glycerol 3-phosphate => Coenzyme A + LPA(i-12:0/0:0); catalysed by Glycerol-3-phosphate acyltransferase 1, mitochondrial (GPAM)
3. LPA(i-12:0/0:0) + Anteisoheneicosanoyl-CoA => Coenzyme A + PA(i-12:0/a-21:0); catalysed by 1-acyl-sn-glycerol-3-phosphate acyltransferase epsilon (AGPAT5)
4. Cytidine triphosphate + PA(i-12:0/a-21:0) => CDP-DG(i-12:0/a-21:0) + Pyrophosphate; catalysed by Phosphatidate cytidylyltransferase 2 (CDS2); EC 2.7.7.41
5. CDP-DG(i-12:0/a-21:0) + Glycerol 3-phosphate => Cytidine monophosphate + PGP(i-12:0/a-21:0); catalysed by CDP-diacylglycerol--glycerol-3-phosphate 3-phosphatidyltransferase, mitochondrial (PGS1); EC 2.7.8.5
6. Water + PGP(i-12:0/a-21:0) => Phosphate + PG(i-12:0/a-21:0); catalysed by Phosphatidylglycerophosphatase and protein-tyrosine phosphatase 1 (PTPMT1)
7. PG(i-12:0/a-21:0) + CDP-DG(i-21:0/i-19:0) => Cytidine monophosphate + CL(i-12:0/a-21:0/i-21:0/i-19:0); catalysed by Cardiolipin synthase (CRLS1)

Linked pathways
Glycolysis via Dihydroxyacetone phosphate

References
PMID 16678169, PMID 21173190, PMID 22409430, PMID 18238778, PMID 16460752, PMID 24549054, PMID 7772607, PMID 14702039, PMID 17974005